A KEGG organism pathway
Organism: Chlamydia trachomatis E/C599 (Prokaryotes > Bacteria > Chlamydiota > Chlamydia)
Projected from a reference pathway through KEGG orthologs, so not all of it need apply to this organism.

Reactions:
Nicotinate D-ribonucleotide => Nicotinate D-ribonucleoside. Nicotinate D-ribonucleotide + H2O <=> Nicotinate D-ribonucleoside + Orthophosphate (R03346, EC 3.1.3.5). Catalysed by 5'/3'-nucleotidase: surE (EC599_2201).
Nicotinamide D-ribonucleotide => Nicotinamide-beta-riboside. Nicotinamide D-ribonucleotide + H2O <=> Nicotinamide-beta-riboside + Orthophosphate (R02323, EC 3.1.3.5). Catalysed by 5'/3'-nucleotidase: surE.

The pathway described above: Nicotinate and nicotinamide metabolism - Chlamydia trachomatis E/C599
KEGG pathway ctec00760
Class: Metabolism > Metabolism of cofactors and vitamins
